Reactions with no subsystem in Streptococcus pneumoniae (strain CGSP14) (part 1 of 3)
Subsystem of Path2Models BMID000000141636, a genome-scale metabolic model of Streptococcus pneumoniae (strain CGSP14). It holds 414 reactions and 232 genes.

reaction | equation | compartment | EC | gene rule | PMID
MNXR15065_i: R02508 | H(+) + succinate(2-) + cystathionine <=> L-cysteine zwitterion + O-succinyl-L-homoserinate(1-) | intracellular | 2.5.1.48 | SPCG_1510 | -
MNXR15807_i: O3-acetyl-L-serine:thiosulfate 2-amino-2-carboxyethyltransferase (reducing, L-cysteine-forming) | H(+) + thioredoxin + trioxidosulfanidosulfate(1-) + O-acetyl-L-serine zwitterion <=> thioredoxin disulfide + acetate + L-cysteine zwitterion + HSO(3)(-) | intracellular | 2.5.1.47, 2.5.1.49, 4.2.99.8 | SPCG_2177 or SPCG_1085 or SPCG_1086 | -
MNXR23977_i | malonate(2-) + a malonate decarboxylase (acetyl form) <=> acetate + a malonate decarboxylase (malonyl form) | intracellular | 2.3.1.187 | - | -
MNXR23978_i | H(+) + a malonate decarboxylase (malonyl form) <=> CO(2) + a malonate decarboxylase (acetyl form) | intracellular | 4.1.1.87 | - | -
MNXR4132_i: pyruvate:NAD+ 2-oxidoreductase (CoA-acetylating) | CoA + pyruvate + NAD(+) <=> NADH(2-) + CO(2) + acetyl-CoA(4-) | intracellular | 1.2.1.-, 1.2.1.51, 1.2.4.1, 1.8.1.4, 2.3.1.12 | SPCG_0262 or SPCG_0456 or SPCG_1133 or SPCG_1134 or SPCG_1135 or SPCG_1136 | -
MNXR48676_i: Acetyl-CoA:carbon-dioxide ligase (ADP-forming) | acetyl-CoA(4-) + Carboxybiotin-carboxyl-carrier protein <=> malonyl-CoA(5-) + Holo-[carboxylase] | intracellular | 6.4.1.2 | SPCG_0421 or SPCG_0423 or SPCG_0424 or SPCG_0425 | -
MNXR48675_i: biotin-carboxyl-carrier-protein:carbon-dioxide ligase (ADP-forming) | ATP + bicarbonate + Holo-[carboxylase] <=> Carboxybiotin-carboxyl-carrier protein + ADP + phosphate | intracellular | 6.3.4.14 | SPCG_0423 or SPCG_0421 or SPCG_0424 or SPCG_0425 | -
MNXR63875_i | a biotinylated [BCCP dimer] + malonyl-CoA <=> a carboxylated-biotinylated [BCCP dimer] + acetyl-CoA(4-) | intracellular | 6.4.1.2 | MetaCyc_GI38_430_MONOMER or MetaCyc_GI38_431_MONOMER | -
MNXR20175_i | H(+) + a carboxylated-biotinylated [BCCP dimer] + ADP + phosphate <=> ATP + bicarbonate + a biotinylated [BCCP dimer] | intracellular | 6.3.4.14 | MetaCyc_GI38_429_MONOMER | -
MNXR61852_i | H(+) + ADP + phosphate + malonyl-CoA <=> acetyl-CoA(4-) + ATP + bicarbonate | intracellular | 6.4.1.2 | MetaCyc_GI38_427_MONOMER or MetaCyc_GI38_429_MONOMER or MetaCyc_GI38_430_MONOMER or MetaCyc_GI38_431_MONOMER | -
MNXR62331_i | H(+) + NADH(2-) + bicarbonate + propanoyl-CoA <=> CoA + H2O + NAD(+) + (S)-methylmalonate semialdehyde | intracellular | 1.2.1.27 | MetaCyc_GI38_1171_MONOMER | -
RXN-14056 | (R)-methylmalonate-semialdehyde <=> (S)-methylmalonate semialdehyde | intracellular | - | - | -
MNXR595_i: 2-Oxoglutarate dehydrogenase complex | CoA + 2-oxoglutarate + NAD(+) <=> NADH(2-) + CO(2) + succinyl-CoA(5-) | intracellular | 1.2.1.52, 1.2.4.2, 1.8.1.4, 2.3.1.61 | SPCG_1136 | -
MNXR48458_i: 2-oxoglutarate:[dihydrolipoyllysine-residue succinyltransferase]-lipoyllysine 2-oxidoreductase (decarboxylating, acceptor-succinylating) | 2 H(+) + 2-oxoglutarate + Enzyme N6-(lipoyl)lysine <=> CO(2) + [Dihydrolipoyllysine-residue succinyltransferase] S-succinyldihydrolipoyllysine | intracellular | 1.2.4.2 | SPCG_1136 | -
MNXR5662_i: RXN-13158.c | NAD(+) + (2R,3S)-3-isopropylmalate(2-) <=> NADH(2-) + CO(2) + 4-methyl-2-oxopentanoate | intracellular | 1.1.1.85 | SPCG_1046 or MetaCyc_GI38_1056_MONOMER | -
MNXR36837_i | CO(2) + a 3-oxoacyl-[acp] + holo-[acyl-carrier protein] <=> a 2,3,4-saturated fatty acyl-[acp] + a malonyl-[acp] | intracellular | 2.3.1.41 | MetaCyc_GI38_421_MONOMER or MetaCyc_GI38_426_MONOMER | -
MNXR20330_i | H(+) + NADH(2-) + a trans-2-enoyl-[acyl-carrier protein] <=> a 2,3,4-saturated fatty acyl-[acp] + NAD(+) | intracellular | 1.3.1.9 | - | -
MNXR20331_i | H(+) + a trans-2-enoyl-[acyl-carrier protein] + NADPH <=> NADP(+) + a 2,3,4-saturated fatty acyl-[acp] | intracellular | 1.3.1.10 | - | -
MNXR3146_i | H(+) + (S)-2-hydroxy-2-ethyl-3-oxobutanoate + NADPH <=> (2R,3R)-2,3-dihydroxy-3-methylpentanoate + NADP(+) | intracellular | 1.1.1.86 | MetaCyc_GI38_447_MONOMER | -
MNXR24130_i | H(+) + a 3-oxo-cis-Δ5-dodecenoyl-[acp] + NADPH <=> a 3R-hydroxy cis Δ5-dodecenoyl-[acp] + NADP(+) | intracellular | 1.1.1.100 | - | -
MNXR24131_i | a trans-Δ3-cis-Δ5-dodecenoyl-[acp] + H2O <=> a 3R-hydroxy cis Δ5-dodecenoyl-[acp] | intracellular | 4.2.1.59 | - | -
MNXR24132_i | H(+) + a trans-Δ3-cis-Δ5-dodecenoyl-[acp] + NADPH <=> a cis-Δ5-dodecenoyl-[acp] + NADP(+) | intracellular | 1.3.1.10 | - | -
MNXR19616_i | H(+) + NADPH + a 3-oxoacyl-[acp] <=> NADP(+) + a (3R)-3-hydroxyacyl-[acyl-carrier protein] | intracellular | 1.1.1.100 | - | -
MNXR19611_i | H2O + a trans-2-enoyl-[acyl-carrier protein] <=> a (3R)-3-hydroxyacyl-[acyl-carrier protein] | intracellular | 4.2.1.59 | - | -
MNXR5632_i | H(+) + oxalatosuccinate(3-) + NADPH <=> D-threo-isocitrate(3-) + NADP(+) | intracellular | 1.1.1.-, 1.1.1.42 | - | -
MNXR3069_i | D-threo-isocitrate(3-) + NADP(+) <=> CO(2) + 2-oxoglutarate + NADPH | intracellular | 1.1.1.42 | MetaCyc_GI38_1056_MONOMER | -
MNXR583_i | H(+) + NADH(2-) + 2-oxoglutarate <=> (R)-2-hydroxyglutarate + NAD(+) | intracellular | 1.1.1.- | - | -
MNXR58194_i | 3 H(+) + acetate + 2-Hydroxyglutaryl-CoA <=> 4 H(+) + acetyl-CoA(4-) + (R)-2-hydroxyglutarate | intracellular | 2.8.3.12 | - | -
MNXR19386_i | CoA + CO(2) + an acetoacetyl-[acp] <=> acetyl-CoA(4-) + a malonyl-[acp] | intracellular | 2.3.1.180 | MetaCyc_GI38_421_MONOMER | -
MNXR47463_i | CO(2) + an acetoacetyl-[acp] + holo-[acyl-carrier protein] <=> acetyl-[acyl-carrier protein] + a malonyl-[acp] | intracellular | 2.3.1.41 | MetaCyc_GI38_421_MONOMER or MetaCyc_GI38_426_MONOMER | -
MNXR62017_i | H(+) + holo-[acyl-carrier protein] + malonyl-CoA <=> CoA + a malonyl-[acp] | intracellular | 2.3.1.39 | MetaCyc_GI38_424_MONOMER | -
MNXR24531_i | CoA + CO(2) + a 3-oxo-behenoyl-[acp] <=> icosanoyl-CoA(4-) + a malonyl-[acp] | intracellular | 2.3.1.41 | MetaCyc_GI38_421_MONOMER | -
MNXR37931_i | a cis-Δ3-decenoyl-[acp] + a malonyl-[acp] <=> a 3-oxo-cis-Δ5-dodecenoyl-[acp] + CO(2) + holo-[acyl-carrier protein] | intracellular | - | MetaCyc_GI38_421_MONOMER | -
MNXR63809_i | holo-[acyl-carrier protein] + malonyl-CoA <=> CoA + a malonate decarboxylase (malonyl form) | intracellular | 2.3.1.- | MetaCyc_GI38_424_MONOMER | -
MNXR37885_i | CO(2) + a 3-oxo-palmitoyl-[acp] + holo-[acyl-carrier protein] <=> a myristoyl-[acp] + a malonyl-[acp] | intracellular | 2.3.1.41 | - | -
MNXR37884_i | CO(2) + a 3-oxo-myristoyl-[acp] + holo-[acyl-carrier protein] <=> a dodecanoyl-[acp] + a malonyl-[acp] | intracellular | 2.3.1.41 | - | -
MNXR37883_i | CO(2) + a 3-oxo-dodecanoyl-[acp] + holo-[acyl-carrier protein] <=> a decanoyl-[acp] + a malonyl-[acp] | intracellular | 2.3.1.41 | - | -
MNXR37882_i | CO(2) + a 3-oxo-decanoyl-[acp] + holo-[acyl-carrier protein] <=> an octanoyl-[acp] + a malonyl-[acp] | intracellular | 2.3.1.41 | - | -
MNXR37881_i | CO(2) + a 3-oxo-octanoyl-[acp] + holo-[acyl-carrier protein] <=> a malonyl-[acp] + a hexanoyl-[acp] | intracellular | 2.3.1.41 | - | -
MNXR63417_i | H2O + acyl-[acyl-carrier protein] <=> fatty acid anion + holo-[acyl-carrier protein] | intracellular | 3.1.2.14 | MetaCyc_GI38_1408_MONOMER | -
MNXR6741_i: Acyl phosphate phosphohydrolase | H(+) + fatty acid anion + phosphate <=> acyl monophosphate + H2O | intracellular | 3.6.1.7 | MetaCyc_GI38_1976_MONOMER | -
MNXR59385_i: 1,2-Diacyl-sn-glycerol acylhydrolase | H2O + 1,2-diacyl-sn-glycerol <=> H(+) + 2-acylglycerol + fatty acid anion | intracellular | 3.1.1.-, 3.1.1.3 | - | -
MNXR63184_i | 2-acylglycerol <=> a monoacylglycerol | intracellular | - | - | -
MNXR36854_i | H2O + an oleoyl-[acp] <=> oleate + holo-[acyl-carrier protein] | intracellular | 3.1.2.14 | - | -
MNXR61130_i: acyl-ACP:sn-glycerol-3-phosphate 1-O-acyltransferase | sn-glycerol 3-phosphate(2-) + acyl-[acyl-carrier protein] <=> 1-acyl-sn-glycerol 3-phosphate + holo-[acyl-carrier protein] | intracellular | 2.3.1.15 | MetaCyc_GI38_45_MONOMER or MetaCyc_GI38_801_MONOMER | -
MNXR62631_i | H2O + a dietary all-trans-retinyl ester <=> oleate + all-trans-retinol | intracellular | 3.1.1.3 | MetaCyc_GI38_580_MONOMER | -
MNXR61463_i | H(+) + 3-methyl-2-oxobutanoate + an [apo BCAA dehydrogenase E2 protein] N6-lipoyl-L-lysine <=> an [apo BCAA dehydrogenase E2 protein] N6-S-[2-methylpropanoyl]dihydrolipoyl-L-lysine + CO(2) | intracellular | 1.2.4.4 | - | -
MNXR19382_i | isobutyryl-CoA + an [apo BCAA dehydrogenase E2 protein] N6-dihydrolipoyl-L-lysine <=> an [apo BCAA dehydrogenase E2 protein] N6-S-[2-methylpropanoyl]dihydrolipoyl-L-lysine + CoA | intracellular | 2.3.1.168 | - | -
MNXR3956_i: 3-methyl-2-oxobutanoate:NAD+ oxidoreductase (CoA-mehtylpropanoylating) | CoA + 3-methyl-2-oxobutanoate + NAD(+) <=> NADH(2-) + CO(2) + isobutyryl-CoA | intracellular | 1.2.1.25 | - | -
MNXR24112_i | H(+) + pyruvate + a [pyruvate dehydrogenase E2 protein] N6-lipoyl-L-lysine <=> CO(2) + a [pyruvate dehydrogenase E2 protein] N6-S-acetyldihydrolipoyl-L-lysine | intracellular | 1.2.4.1 | - | -
MNXR62612_i | Thiamine diphosphate + a [pyruvate dehydrogenase E2 protein] N6-S-acetyldihydrolipoyl-L-lysine <=> a [pyruvate dehydrogenase E2 protein] N6-lipoyl-L-lysine + 2-Hydroxyethyl-ThPP | intracellular | - | - | -
MNXR24110_i | H(+) + NADH(2-) + a [pyruvate dehydrogenase E2 protein] N6-lipoyl-L-lysine <=> a [pyruvate dehydrogenase E2 protein] N6-dihydrolipoyl-L-lysine + NAD(+) | intracellular | 1.8.1.4 | - | -
MNXR24111_i | CoA + a [pyruvate dehydrogenase E2 protein] N6-S-acetyldihydrolipoyl-L-lysine <=> a [pyruvate dehydrogenase E2 protein] N6-dihydrolipoyl-L-lysine + acetyl-CoA(4-) | intracellular | 2.3.1.12 | MetaCyc_GI38_1146_MONOMER | -
MNXR21692_i | H(+) + CoA + Nβ-acetylstreptothricin F <=> acetyl-CoA(4-) + streptothricin F | intracellular | - | MetaCyc_GI38_1336_MONOMER | -
MNXR7792_i: Acetyl-CoA:chloramphenicol O3-acetyltransferase | CoA + chloramphenicol 3-acetate <=> acetyl-CoA(4-) + chloramphenicol | intracellular | 2.3.1.28 | MetaCyc_GI38_1239_MONOMER or MetaCyc_GI38_1304_MONOMER | -
MNXR9077_i: acetyl-CoA:acetoin O-acetyltransferase | H(+) + NADH(2-) + acetyl-CoA(4-) + acetaldehyde <=> CoA + acetoin + NAD(+) | intracellular | 2.3.1.190 | MetaCyc_GI38_1144_MONOMER or MetaCyc_GI38_1145_MONOMER | -
MNXR22908_i | H(+) + NADH(2-) + 2-methylbutanal <=> 2-methylbutan-1-ol + NAD(+) | intracellular | 1.1.1.1 | MetaCyc_GI38_303_MONOMER or MetaCyc_GI38_2042_MONOMER | -
MNXR21032_i | H(+) + NADH(2-) + (5-hydroxyindol-3-yl)acetaldehyde <=> NAD(+) + 5-hydroxytryptophol | intracellular | 1.1.1.1 | MetaCyc_GI38_303_MONOMER or MetaCyc_GI38_2042_MONOMER | -
MNXR22918_i | H(+) + NADH(2-) + an [apo BCAA dehydrogenase E2 protein] N6-lipoyl-L-lysine <=> an [apo BCAA dehydrogenase E2 protein] N6-dihydrolipoyl-L-lysine + NAD(+) | intracellular | 1.8.1.4 | - | -
MNXR37192_i | 2-methylbutanoyl-CoA + an [apo BCAA dehydrogenase E2 protein] N6-dihydrolipoyl-L-lysine <=> [lipoamide acyltransferase] N6-S-[2-methylbutanoyl]dihydrolipoyl-L-lysine + CoA | intracellular | 2.3.1.168 | - | -
MNXR20554_i | (S)-3-methyl-2-oxovalerate + an [apo BCAA dehydrogenase E2 protein] N6-lipoyl-L-lysine <=> [lipoamide acyltransferase] N6-S-[2-methylbutanoyl]dihydrolipoyl-L-lysine + CO(2) | intracellular | 1.2.4.4 | - | -
MNXR55423_i: R09094 | H(+) + formate <=> CO(2) + H2 | intracellular | - | - | -
MNXR22552_i | NADH(2-) + CO(2) + D-ribulose 5-phosphate(2-) <=> 6-phosphonatooxy-D-gluconate + NAD(+) | intracellular | 1.1.1.- | - | -
MNXR37190_i | H(+) + NADH(2-) + beta-D-fructofuranose 6-phosphate(2-) <=> NAD(+) + D-mannitol 1-phosphate | intracellular | 1.1.1.17 | MetaCyc_GI38_403_MONOMER | -
RXN-13872 | NAD(+) <=> cyclic ADP-ribose: C15H20N5O13P2 + nicotinamide | intracellular | - | - | -
RXN-13873 | cyclic ADP-ribose: C15H20N5O13P2 + H2O <=> ADP-D-ribose + H(+) | intracellular | - | - | -
MNXR23378_i | H(+) + NADH(2-) + a [glycine-cleavage complex H protein] N6-lipoyl-L-lysine <=> a [glycine-cleavage complex H protein] N6-dihydrolipoyl-L-lysine + NAD(+) | intracellular | 1.8.1.4 | - | -
MNXR20390_i | a [glycine-cleavage complex H protein] N6-aminomethyldihydrolipoyl-L-lysine + (6S)-5,6,7,8-tetrahydrofolate <=> a [glycine-cleavage complex H protein] N6-dihydrolipoyl-L-lysine + NH4(+) + (6R)-5,10-methylenetetrahydrofolate | intracellular | 2.1.2.10 | - | -
MNXR18591_i: R09093 | (6R)-5,10-methylenetetrahydrofolate + H2O <=> formaldehyde + (6S)-5,6,7,8-tetrahydrofolate | intracellular | - | - | -
MNXR62026_i | (6S)-5,6,7,8-tetrahydrofolate + N-formylmethionyl-tRNA(fMet) <=> 10-formyltetrahydrofolate(2-) + L-methionyl-tRNA(fMet) | intracellular | 2.1.2.9 | MetaCyc_GI38_1721_MONOMER | -
MNXR14767_i: Cystathionine L-homocysteine-lyase (deaminating) | H2O + cystathionine <=> homocysteine zwitterion + NH4(+) + pyruvate | intracellular | 4.4.1.8 | SPCG_1509 | -
MNXR2930_i | H(+) + 2 L-methionine zwitterion <=> S-methyl-L-methionine zwitterion + homocysteine zwitterion | intracellular | 2.1.1.10 | MetaCyc_GI38_557_MONOMER | -
MNXR57584_i: pyridoxal 5'-phosphate synthase (glutamine hydrolyzing) | H(+) + pyridoxal 5'-phosphate + 4 H2O + phosphate <=> NH4(+) + D-glyceraldehyde 3-phosphate + D-ribose 5-phosphate | intracellular | 4.3.3.6 | MetaCyc_GI38_1469_MONOMER | -
MNXR59040_i: pyridoxal 5'-phosphate synthase (glutamine hydrolyzing) | H(+) + pyridoxal 5'-phosphate + 3 H2O + L-glutamate + phosphate <=> L-glutamine zwitterion + D-glyceraldehyde 3-phosphate + D-ribose 5-phosphate | intracellular | 4.3.3.6 | MetaCyc_GI38_1469_MONOMER | -
MNXR37937_i | glycerone + D-glyceraldehyde 3-phosphate <=> beta-D-fructofuranose 6-phosphate(2-) | intracellular | 4.1.2.- | MetaCyc_GI38_269_MONOMER | -
MNXR37417_i | H(+) + ADP + beta-D-fructofuranose 6-phosphate(2-) <=> keto-D-fructose + ATP | intracellular | 2.7.1.4 | MetaCyc_GI38_1706_MONOMER | -
MNXR63001_i | L-glutamate + N-acetylglutaminylglutamine amide <=> L-glutamine zwitterion + N-acetylglutaminylglutamine | intracellular | - | MetaCyc_GI38_1200_MONOMER or MetaCyc_GI38_1468_MONOMER | -
MNXR63000_i | H(+) + CoA + H2O + N-acetylglutaminylglutamine <=> acetyl-CoA(4-) + 2 L-glutamine zwitterion | intracellular | - | - | -
MNXR61851_i | CoA + acetoacetyl-CoA <=> 2 acetyl-CoA(4-) | intracellular | 2.3.1.9 | - | -
MNXR63950_i | CoA + 3-oxo-5,6-dehydrosuberyl-CoA <=> acetyl-CoA(4-) + 2,3-dehydroadipyl-CoA | intracellular | 2.3.1.16, 2.3.1.n11 | - | -
MNXR63951_i | H2O + 2,3-dehydroadipyl-CoA <=> 3-hydroxyadipyl-CoA | intracellular | 4.2.1.17 | MetaCyc_GI38_419_MONOMER | -
MNXR63213_i | CoA + 3-oxoadipyl-CoA(5-) <=> acetyl-CoA(4-) + succinyl-CoA | intracellular | 2.3.1.174 | - | -
MNXR64196_i | H2O + (S)-2,3,4,5-tetrahydrodipicolinate(2-) + succinyl-CoA <=> CoA + L-2-succinylamino-6-oxoheptanedioate(3-) | intracellular | 2.3.1.117 | MetaCyc_GI38_2129_MONOMER | -
MNXR61980_i | CoA + O-succinyl-L-homoserinate(1-) <=> L-homoserine zwitterion + succinyl-CoA | intracellular | 2.3.1.46 | MetaCyc_GI38_1574_MONOMER | -
MNXR61984_i | H2O + acetyl-CoA(4-) + acetoacetyl-CoA <=> H(+) + CoA + (3S)-3-hydroxy-3-methylglutaryl-CoA(5-) | intracellular | 2.3.3.10 | MetaCyc_GI38_1712_MONOMER | -
MNXR62028_i | CoA + 2-methylacetoacetyl-CoA(4-) <=> acetyl-CoA(4-) + propanoyl-CoA | intracellular | 2.3.1.9 | - | -
MNXR21397_i | H(+) + diphosphate(3-) + N-acetylmuramoyl-L-alanyl-D-isoglutaminyl-N-(β-D-asparaginyl)-L-lysyl-D-alanyl-D-alanine-diphosphoundecaprenyl-N-acetylglucosamine + AMP <=> N-acetylmuramoyl-L-alanyl-D-isoglutaminyl-N-(β-D-asparatyl)-L-lysyl-D-alanyl-D-alanine-diphosphoundecaprenyl-N-acetylglucosamine + NH4(+) + ATP | intracellular | 6.3.1.- | MetaCyc_GI38_1972_MONOMER | -
MNXR21401_i | H(+) + N-acetylmuramoyl-L-alanyl-D-isoglutaminyl-N-(β-D-asparatyl)-L-lysyl-D-alanyl-D-alanine-diphosphoundecaprenyl-N-acetylglucosamine + ADP + phosphate <=> ATP + undecaprenyldiphospho-N-acetyl-(N-acetylglucosaminyl)muramoyl-L-alanyl-D-isoglutaminyl-L-lysyl-D-alanyl-D-alanine + D-aspartate(1-) | intracellular | 6.3.1.12 | - | -
MNXR21403_i | H(+) + N-acetylmuramoyl-L-alanyl-D-isoglutaminyl-N-(β-D-asparatyl)-L-lysyl-D-alanine-diphosphoundecaprenyl-N-acetylglucosamine + ADP + phosphate <=> N-acetylmuramoyl-L-alanyl-D-isoglutaminyl-L-lysyl-D-alanyl-diphosphoundecaprenyl-N-acetylglucosamine + ATP + D-aspartate(1-) | intracellular | 6.3.1.12 | - | -
MNXR21404_i | H(+) + N-acetylmuramoyl-L-alanyl-D-glutamyl-L-lysyl-D-alanine-diphosphoundecaprenyl-N-acetylglucosamine + NH4(+) <=> H(+) + N-acetylmuramoyl-L-alanyl-D-isoglutaminyl-L-lysyl-D-alanyl-diphosphoundecaprenyl-N-acetylglucosamine + H2O | intracellular | - | - | -
MNXR21398_i | H(+) + H2O + undecaprenyldiphospho-N-acetyl-(N-acetylglucosaminyl)muramoyl-L-alanyl-D-isoglutaminyl-L-lysyl-D-alanyl-D-alanine <=> H(+) + undecaprenyldiphosphonato-N-acetyl-(N-acetylglucosaminyl)muramoyl-L-alanyl-gamma-D-glutamyl-L-lysyl-D-alanyl-D-alanine + NH4(+) | intracellular | - | - | -
MNXR1067_i: R07641 | 2 H(+) + carbamoyl phosphate(2-) + 2 ADP + phosphate <=> NH4(+) + 2 ATP + bicarbonate | intracellular | 6.3.4.16, 6.3.5.5 | MetaCyc_GI38_1250_MONOMER or MetaCyc_GI38_1251_MONOMER | -
MNXR6776_i | oxaloacetate + phosphate <=> bicarbonate + phosphoenolpyruvate | intracellular | 4.1.1.31 | MetaCyc_GI38_1223_MONOMER | -
MNXR62608_i | CO(2) + phosphoenolpyruvate + IDP <=> ITP(3-) + oxaloacetate | intracellular | 4.1.1.32 | MetaCyc_GI38_1223_MONOMER | -
MNXR61613_i | pyruvate + 3'-phospho-L-histidine <=> a [protein]-L-histidine + phosphoenolpyruvate | intracellular | 2.7.3.9 | MetaCyc_GI38_1132_MONOMER | -
MNXR1539_i: Phosphoenolpyruvate:glycerone phosphotransferase | pyruvate + glycerone phosphate <=> glycerone + phosphoenolpyruvate | intracellular | 2.7.1.121 | MetaCyc_GI38_1132_MONOMER | -
MNXR37249_i | H2O + 4-aminoimidazole <=> 2 H(+) + NH4(+) + 4-imidazolone | intracellular | 3.5.4.8 | - | -
MNXR37275_i | H(+) + H2O + 4-imidazolone <=> N-formimidoylglycine zwitterion | intracellular | 3.5.2.- | - | -
MNXR21402_i | N-acetylmuramoyl-L-alanyl-D-isoglutaminyl-N-(β-D-asparatyl)-L-lysyl-D-alanine-diphosphoundecaprenyl-N-acetylglucosamine + NH4(+) <=> N-acetylmuramoyl-L-alanyl-D-isoglutaminyl-N-(β-D-asparaginyl)-L-lysyl-D-alanine-diphosphoundecaprenyl-N-acetylglucosamine + H2O | intracellular | - | - | -
MNXR62355_i | H(+) + a peptidoglycan dimer (tetrapeptide) + Undecaprenyl diphosphate <=> 2 N-acetylmuramoyl-L-alanyl-D-isoglutaminyl-N-(β-D-asparaginyl)-L-lysyl-D-alanine-diphosphoundecaprenyl-N-acetylglucosamine | intracellular | 2.4.1.129 | - | -
MNXR24226_i | H(+) + NH4(+) <=> NH4(+) | intracellular | - | - | -
MNXR61525_i | undecaprenyldiphosphonato-N-acetyl-(N-acetylglucosaminyl)muramoyl-L-alanyl-gamma-D-glutamyl-L-lysyl-D-alanyl-D-alanine + peptidoglycan <=> peptidoglycan + Undecaprenyl diphosphate | intracellular | 2.4.1.129 | MetaCyc_GI38_371_MONOMER | -
MNXR62346_i | H2O + peptidoglycan <=> H(+) + a deacetylated peptidoglycan + acetate | intracellular | 3.5.1.104 | MetaCyc_GI38_1479_MONOMER | -
MNXR15376_i: O3-Acetyl-L-serine acetate-lyase (adding hydrogen sulfide) | 2 H(+) + acetate + L-selenocysteine zwitterion <=> H(+) + O-acetyl-L-serine zwitterion + hydrogen selenide | intracellular | 2.5.1.47 | MetaCyc_GI38_2244_MONOMER | -
MNXR62394_i | H2O + pyruvate + L-glutamine residue <=> CO(2) + an ubiquinol + acetate | intracellular | 1.2.5.1 | MetaCyc_GI38_685_MONOMER | -
MNXR63900_i | L-glutamine residue + sn-glycerol 3-phosphate(2-) <=> an ubiquinol + glycerone phosphate | intracellular | 1.1.5.3 | MetaCyc_GI38_2220_MONOMER | -
MNXR62271_i | ethanol + L-glutamine residue <=> an ubiquinol + acetaldehyde | intracellular | 1.1.5.5 | MetaCyc_GI38_303_MONOMER or MetaCyc_GI38_2042_MONOMER | -
MNXR61961_i | beta-D-glucose + L-glutamine residue <=> an ubiquinol + D-glucono-1,5-lactone | intracellular | 1.1.5.2 | - | -
MNXR63948_i | (S)-dihydroorotate + L-glutamine residue <=> an ubiquinol + orotate | intracellular | 1.3.5.2, 1.3.99.11 | - | -
MNXR63891_i | 2-amino-3-hydroxybutanoic acid <=> glycine + acetaldehyde | intracellular | 4.1.2.5 | MetaCyc_GI38_1012_MONOMER | -
MNXR8202_i: fluoroacetaldehyde:L-threonine aldehydetransferase | 4-fluoro-L-threonine zwitterion + acetaldehyde <=> L-threonine zwitterion + fluoroacetaldehyde | intracellular | 2.2.1.8 | MetaCyc_GI38_1012_MONOMER | -
MNXR8037_i: fluoroacetaldehyde:NAD+ oxidoreductase | H2O + fluoroacetaldehyde + NAD(+) <=> 2 H(+) + NADH(2-) + fluoroacetate | intracellular | 1.2.1.69 | - | -
MNXR26379_i | 2 H(+) + NADH(2-) + urate <=> 9H-xanthine + H2O + NAD(+) | intracellular | 1.17.1.4 | - | -
MNXR32040_i: (S)-3-methyl-2-oxopentanoate:NAD+ 2-oxidoreductase (CoA-methylbutanoylating) | CoA + (S)-3-methyl-2-oxovalerate + NAD(+) <=> NADH(2-) + CO(2) + 2-methylbutanoyl-CoA | intracellular | 1.2.1.-, 1.2.1.25 | MetaCyc_GI38_1145_MONOMER | -
MNXR36760_i | an oxidized electron-transfer flavoprotein + 2-methylbutanoyl-CoA <=> a reduced electron-transfer flavoprotein + 2-methylbut-2-enoyl-CoA | intracellular | 1.3.8.5 | - | -
MNXR20180_i | crotonoyl-CoA(4-) + a reduced electron-transfer flavoprotein <=> an oxidized electron-transfer flavoprotein + butanoyl-CoA | intracellular | 1.3.8.1 | - | -
MNXR61623_i | acetoacetate + butanoyl-CoA <=> butyrate + acetoacetyl-CoA | intracellular | 2.8.3.9 | - | -
MNXR10776_i | H(+) + butyrate + 1,2-dibutyrin <=> tributyrin + H2O | intracellular | 3.1.1.13, 3.1.1.2, 3.1.1.3 | - | -
MNXR64201_i | H2O + 2-methylbut-2-enoyl-CoA <=> 2-methyl-3-hydroxybutyryl-CoA | intracellular | 4.2.1.17 | MetaCyc_GI38_419_MONOMER | -
MNXR61443_i | H(+) + NADH(2-) + 2-methylacetoacetyl-CoA(4-) <=> 2-methyl-3-hydroxybutyryl-CoA + NAD(+) | intracellular | 1.1.1.178 | MetaCyc_GI38_425_MONOMER | -
MNXR8926_i: Secondary_alcohol:NAD+ oxidoreductase | H(+) + NADH(2-) + ketone <=> a secondary alcohol + NAD(+) | intracellular | 1.1.1.1, 1.1.1.- | MetaCyc_GI38_303_MONOMER or MetaCyc_GI38_1245_MONOMER or MetaCyc_GI38_1843_MONOMER or MetaCyc_GI38_2042_MONOMER or MetaCyc_GI38_2073_MONOMER | -
MNXR22914_i | H(+) + NADH(2-) + 3-methylthiopropanal <=> 3-methylthiopropanol + NAD(+) | intracellular | 1.1.1.1 | MetaCyc_GI38_303_MONOMER or MetaCyc_GI38_2042_MONOMER | -
MNXR21100_i | H(+) + NADH(2-) + 3-methoxy-4-hydroxyphenylglycolaldehyde <=> 3-methoxy-4-hydroxyphenylglycol + NAD(+) | intracellular | 1.1.1.1 | MetaCyc_GI38_303_MONOMER or MetaCyc_GI38_2042_MONOMER | -
RXN66-478 | phytol + NAD(+) <=> phytenal: C20H38O + NADH(2-) + H(+) | intracellular | - | MetaCyc_GI38_303_MONOMER or MetaCyc_GI38_2042_MONOMER | -
MNXR22348_i | NADH(2-) + H2O <=> (6S)-6beta-hydroxy-1,4,5,6-tetrahydronicotinamide adenine dinucleotide | intracellular | - | - | -
MNXR22349_i | NADH(2-) + H2O <=> (6R)-6beta-hydroxy-1,4,5,6-tetrahydronicotinamide adenine dinucleotide | intracellular | - | - | -
RXN0-7024 | (-)-ureidoglycolate + NAD(+) <=> oxalurate + NADH(2-) + H(+) | intracellular | - | - | -
MNXR16261_i: 3-Methylbutanol:NAD(P) oxidoreductase | H(+) + NADH(2-) + 3-methylbutanal <=> isoamylol + NAD(+) | intracellular | 1.1.1.1, 1.1.1.265 | MetaCyc_GI38_303_MONOMER or MetaCyc_GI38_2042_MONOMER | -
MNXR22689_i | H(+) + NADH(2-) + 3-indoleglycolaldehyde <=> NAD(+) + indole-3-glycol | intracellular | 1.1.1.1 | MetaCyc_GI38_303_MONOMER or MetaCyc_GI38_2042_MONOMER | -
MNXR22890_i | H(+) + NADH(2-) + isobutyraldehyde <=> isobutanol + NAD(+) | intracellular | 1.1.1.1 | MetaCyc_GI38_303_MONOMER or MetaCyc_GI38_2042_MONOMER | -
MNXR731_i: R03758 | 2 H(+) + L-2-amino-3-oxobutanoate <=> ammonioacetone + CO(2) | intracellular | 1.1.1.103 | - | -
MNXR20389_i | glycine + a [glycine-cleavage complex H protein] N6-lipoyl-L-lysine <=> a [glycine-cleavage complex H protein] N6-aminomethyldihydrolipoyl-L-lysine + CO(2) | intracellular | 1.4.4.2 | - | -
MNXR63289_i | H(+) + 2-acetyllactate + an oxidized electron acceptor <=> CO(2) + butane-2,3-dione + AH2 | intracellular | - | - | -
MNXR62000_i | pyruvate + AH2 <=> (S)-lactate + an oxidized electron acceptor | intracellular | - | MetaCyc_GI38_1092_MONOMER | -
MNXR61999_i | (S)-lactate + 2 ferricytochrome c <=> 2 a reduced c-type cytochrome + pyruvate | intracellular | 1.1.2.3 | MetaCyc_GI38_1092_MONOMER | -
MNXR56370_i: 2-Acetolactate pyruvate-lyase (carboxylating) | pyruvate + 2-Hydroxyethyl-ThPP <=> H(+) + 2-acetyllactate + Thiamine diphosphate | intracellular | 2.2.1.6 | SPCG_0439 or SPCG_0440 | -
MNXR49244_i | pyruvate + an electron-transfer-related quinol <=> an electron-transfer-related quinone + (R)-lactate | intracellular | 1.1.5.- | - | -
MNXR61854_i | pyruvate + N-acetyl-alpha-D-mannosamine <=> N-acetylneuraminate | intracellular | 4.1.3.3 | MetaCyc_GI38_859_MONOMER or MetaCyc_GI38_1661_MONOMER | -
MNXR61700_i | H2O + a sialyloligosaccharide <=> an oligosaccharide + N-acetylneuraminate | intracellular | 3.2.1.18 | MetaCyc_GI38_862_MONOMER or MetaCyc_GI38_1673_MONOMER or MetaCyc_GI38_1678_MONOMER | -
MNXR62832_i | H2O + N-acetyl-9-O-acetylneuraminate <=> H(+) + acetate + N-acetylneuraminate | intracellular | 3.1.1.53 | MetaCyc_GI38_1678_MONOMER | -
MNXR62831_i | H2O + N-acetyl-4-O-acetylneuraminate <=> H(+) + acetate + N-acetylneuraminate | intracellular | 3.1.1.53 | - | -